# Biosynthesis of amino acids - Flavobacterium psychrophilum FPG101
KEGG pathway fpy01230
Organism: Flavobacterium psychrophilum FPG101 (Prokaryotes > Bacteria > Bacteroidota > Flavobacterium)
Projected from a reference pathway through KEGG orthologs, so not all of it need apply to this organism.
Class: Pathway map

This map presents a modular architecture of the biosynthesis pathways of twenty amino acids, which may be viewed as consisting of the core part and its extensions. The core part is the KEGG module for conversion of three-carbon compounds from glyceraldehyde-3P to pyruvate, together with the pathways around serine and glycine. This KEGG module is the most conserved one in the KEGG MODULE database and is found in almost all the completely sequenced genomes. The extensions are the pathways containing the reaction modules RM001, RM033, RM032, and RM002 for biosynthesis of branched-chain amino acids (left) and basic amino acids (bottom), and the pathways for biosynthesis of histidine and aromatic amino acids (top right). It is interesting to note that the so-called essential amino acids that cannot be synthesized in human and other organisms generally appear in these extensions. Furthermore, the bottom extension of basic amino acids appears to be most divergent containing multiple pathways for lysine biosynthesis and multiple gene sets for arginine biosynthesis.

Valine/isoleucine biosynthesis, pyruvate => valine / 2-oxobutanoate => isoleucine (module M00019, complete in this genome)
1. Pyruvate => (S)-2-Acetolactate. (S)-2-Acetolactate + CO2 <=> 2 Pyruvate (R00226, EC 2.2.1.6). Catalysed by acetolactate synthase I/II/III large subunit: FPG101_02460; acetolactate synthase I/III small subunit: FPG101_02455.
2. (S)-2-Acetolactate <=> 3-Hydroxy-3-methyl-2-oxobutanoic acid (R05071, EC 1.1.1.86). Catalysed by ketol-acid reductoisomerase: FPG101_02450.
3. 3-Hydroxy-3-methyl-2-oxobutanoic acid => (R)-2,3-Dihydroxy-3-methylbutanoate. (R)-2,3-Dihydroxy-3-methylbutanoate + NADP+ <=> 3-Hydroxy-3-methyl-2-oxobutanoic acid + NADPH + H+ (R04440, EC 1.1.1.86). Catalysed by ketol-acid reductoisomerase: FPG101_02450.
* Alternative to steps 2-3: (S)-2-Acetolactate => (R)-2,3-Dihydroxy-3-methylbutanoate. (R)-2,3-Dihydroxy-3-methylbutanoate + NADP+ <=> (S)-2-Acetolactate + NADPH + H+ (R04439, EC 1.1.1.86). Catalysed by ketol-acid reductoisomerase: FPG101_02450.
4. (R)-2,3-Dihydroxy-3-methylbutanoate => 3-Methyl-2-oxobutanoic acid. (R)-2,3-Dihydroxy-3-methylbutanoate <=> 3-Methyl-2-oxobutanoic acid + H2O (R04441, EC 4.2.1.9). Catalysed by dihydroxy-acid dehydratase: FPG101_02465.
5. 3-Methyl-2-oxobutanoic acid <=> L-Valine. L-Valine + 2-Oxoglutarate <=> 3-Methyl-2-oxobutanoic acid + L-Glutamate (R01214, EC 2.6.1.42). Catalysed by branched-chain amino acid aminotransferase: FPG101_02470, FPG101_03815, FPG101_05215.
6. New starting compound: 2-Oxobutanoate => (S)-2-Aceto-2-hydroxybutanoate. Pyruvate + 2-Oxobutanoate <=> (S)-2-Aceto-2-hydroxybutanoate + CO2 (R08648, EC 2.2.1.6). Catalysed by acetolactate synthase I/II/III large subunit: FPG101_02460; acetolactate synthase I/III small subunit: FPG101_02455.
7. (S)-2-Aceto-2-hydroxybutanoate <=> (R)-3-Hydroxy-3-methyl-2-oxopentanoate (R05069, EC 1.1.1.86). Catalysed by ketol-acid reductoisomerase: FPG101_02450.
8. (R)-3-Hydroxy-3-methyl-2-oxopentanoate => (R)-2,3-Dihydroxy-3-methylpentanoate. (R)-2,3-Dihydroxy-3-methylpentanoate + NADP+ <=> (R)-3-Hydroxy-3-methyl-2-oxopentanoate + NADPH + H+ (R05068, EC 1.1.1.86). Catalysed by ketol-acid reductoisomerase: FPG101_02450.
9. (R)-2,3-Dihydroxy-3-methylpentanoate => (S)-3-Methyl-2-oxopentanoic acid. (R)-2,3-Dihydroxy-3-methylpentanoate <=> (S)-3-Methyl-2-oxopentanoic acid + H2O (R05070, EC 4.2.1.9). Catalysed by dihydroxy-acid dehydratase: FPG101_02465.
10. (S)-3-Methyl-2-oxopentanoic acid <=> L-Isoleucine. L-Isoleucine + 2-Oxoglutarate <=> (S)-3-Methyl-2-oxopentanoic acid + L-Glutamate (R02199, EC 2.6.1.42). Catalysed by branched-chain amino acid aminotransferase: FPG101_02470, FPG101_03815, FPG101_05215.

Histidine biosynthesis, PRPP => histidine (module M00026, complete in this genome)
1. 5-Phospho-alpha-D-ribose 1-diphosphate => 1-(5-Phospho-D-ribosyl)-ATP. 1-(5-Phospho-D-ribosyl)-ATP + Diphosphate <=> ATP + 5-Phospho-alpha-D-ribose 1-diphosphate (R01071, EC 2.4.2.17). Catalysed by ATP phosphoribosyltransferase: FPG101_06705.
2. 1-(5-Phospho-D-ribosyl)-ATP => Phosphoribosyl-AMP. 1-(5-Phospho-D-ribosyl)-ATP + H2O <=> Phosphoribosyl-AMP + Diphosphate (R04035, EC 3.6.1.31). Catalysed by phosphoribosyl-AMP cyclohydrolase / phosphoribosyl-ATP pyrophosphohydrolase: FPG101_06670.
3. Phosphoribosyl-AMP => 5-(5-Phospho-D-ribosylaminoformimino)-1-(5-phosphoribosyl)-imidazole-4-carboxamide. Phosphoribosyl-AMP + H2O <=> 5-(5-Phospho-D-ribosylaminoformimino)-1-(5-phosphoribosyl)-imidazole-4-carboxamide (R04037, EC 3.5.4.19). Catalysed by phosphoribosyl-AMP cyclohydrolase / phosphoribosyl-ATP pyrophosphohydrolase: FPG101_06670.
4. 5-(5-Phospho-D-ribosylaminoformimino)-1-(5-phosphoribosyl)-imidazole-4-carboxamide <=> N-(5'-Phospho-D-1'-ribulosylformimino)-5-amino-1-(5''-phospho-D-ribosyl)-4-imidazolecarboxamide (R04640, EC 5.3.1.16). Catalysed by phosphoribosylformimino-5-aminoimidazole carboxamide ribotide isomerase: FPG101_06680.
5. N-(5'-Phospho-D-1'-ribulosylformimino)-5-amino-1-(5''-phospho-D-ribosyl)-4-imidazolecarboxamide => D-erythro-1-(Imidazol-4-yl)glycerol 3-phosphate. N-(5'-Phospho-D-1'-ribulosylformimino)-5-amino-1-(5''-phospho-D-ribosyl)-4-imidazolecarboxamide + L-Glutamine <=> D-erythro-1-(Imidazol-4-yl)glycerol 3-phosphate + 1-(5'-Phosphoribosyl)-5-amino-4-imidazolecarboxamide + L-Glutamate (R04558, EC 4.3.2.10). Catalysed by imidazole glycerol-phosphate synthase subunit HisF: FPG101_06675; imidazole glycerol-phosphate synthase subunit HisH: FPG101_06685.
6. D-erythro-1-(Imidazol-4-yl)glycerol 3-phosphate => 3-(Imidazol-4-yl)-2-oxopropyl phosphate. D-erythro-1-(Imidazol-4-yl)glycerol 3-phosphate <=> 3-(Imidazol-4-yl)-2-oxopropyl phosphate + H2O (R03457, EC 4.2.1.19). Catalysed by imidazoleglycerol-phosphate dehydratase / histidinol-phosphatase: FPG101_06690.
7. 3-(Imidazol-4-yl)-2-oxopropyl phosphate => L-Histidinol phosphate. L-Histidinol phosphate + 2-Oxoglutarate <=> 3-(Imidazol-4-yl)-2-oxopropyl phosphate + L-Glutamate (R03243, EC 2.6.1.9). Catalysed by histidinol-phosphate aminotransferase: FPG101_06695.
8. L-Histidinol phosphate => L-Histidinol. L-Histidinol phosphate + H2O <=> L-Histidinol + Orthophosphate (R03013, EC 3.1.3.15). Catalysed by imidazoleglycerol-phosphate dehydratase / histidinol-phosphatase: FPG101_06690.
9. L-Histidinol => L-Histidinal. L-Histidinol + NAD+ <=> L-Histidinal + NADH + H+ (R03012, EC 1.1.1.23). Catalysed by histidinol dehydrogenase: FPG101_06700.
10. L-Histidinal => L-Histidine. L-Histidinal + H2O + NAD+ <=> L-Histidine + NADH + H+ (R01163, EC 1.1.1.23). Catalysed by histidinol dehydrogenase: FPG101_06700.

Tryptophan biosynthesis, chorismate => tryptophan (module M00023, complete in this genome)
1. Chorismate => Anthranilate. Chorismate + Ammonia <=> Anthranilate + Pyruvate + H2O (R00985, EC 4.1.3.27). Catalysed by anthranilate synthase component I: FPG101_09060; anthranilate synthase component II: FPG101_09065. Alternatively: Chorismate + L-Glutamine <=> Anthranilate + Pyruvate + L-Glutamate (R00986, EC 4.1.3.27). Catalysed by anthranilate synthase component I: FPG101_09060; anthranilate synthase component II: FPG101_09065.
2. Anthranilate => N-(5-Phospho-D-ribosyl)anthranilate. N-(5-Phospho-D-ribosyl)anthranilate + Diphosphate <=> Anthranilate + 5-Phospho-alpha-D-ribose 1-diphosphate (R01073, EC 2.4.2.18). Catalysed by anthranilate phosphoribosyltransferase: FPG101_09070.
3. N-(5-Phospho-D-ribosyl)anthranilate <=> 1-(2-Carboxyphenylamino)-1-deoxy-D-ribulose 5-phosphate (R03509, EC 5.3.1.24). Catalysed by phosphoribosylanthranilate isomerase: FPG101_09080.
4. 1-(2-Carboxyphenylamino)-1-deoxy-D-ribulose 5-phosphate => Indoleglycerol phosphate. 1-(2-Carboxyphenylamino)-1-deoxy-D-ribulose 5-phosphate <=> Indoleglycerol phosphate + CO2 + H2O (R03508, EC 4.1.1.48). Catalysed by indole-3-glycerol phosphate synthase: FPG101_09075.
5. Indoleglycerol phosphate => L-Tryptophan. L-Serine + Indoleglycerol phosphate <=> L-Tryptophan + D-Glyceraldehyde 3-phosphate + H2O (R02722, EC 4.2.1.20). Catalysed by tryptophan synthase alpha chain: FPG101_09090; tryptophan synthase beta chain: FPG101_09085.

Glycolysis, core module involving three-carbon compounds (module M00002, complete in this genome)
1. Glycerone phosphate <=> D-Glyceraldehyde 3-phosphate. D-Glyceraldehyde 3-phosphate <=> Glycerone phosphate (R01015, EC 5.3.1.1). Catalysed by triosephosphate isomerase (TIM): FPG101_09460.
2. D-Glyceraldehyde 3-phosphate <=> 3-Phospho-D-glyceroyl phosphate. D-Glyceraldehyde 3-phosphate + Orthophosphate + NAD+ <=> 3-Phospho-D-glyceroyl phosphate + NADH + H+ (R01061, EC 1.2.1.12). Catalysed by glyceraldehyde 3-phosphate dehydrogenase (phosphorylating): FPG101_05870, FPG101_09665, FPG101_10665.
3. 3-Phospho-D-glyceroyl phosphate <=> 3-Phospho-D-glycerate. ATP + 3-Phospho-D-glycerate <=> ADP + 3-Phospho-D-glyceroyl phosphate (R01512, EC 2.7.2.3). Catalysed by phosphoglycerate kinase: pgk (FPG101_00150).
4. 3-Phospho-D-glycerate <=> 2-Phospho-D-glycerate. 2-Phospho-D-glycerate <=> 3-Phospho-D-glycerate (R01518, EC 5.4.2.12). Catalysed by 2,3-bisphosphoglycerate-independent phosphoglycerate mutase: FPG101_03110.
5. 2-Phospho-D-glycerate <=> Phosphoenolpyruvate. 2-Phospho-D-glycerate <=> Phosphoenolpyruvate + H2O (R00658, EC 4.2.1.11). Catalysed by enolase 1/2/3: eno (FPG101_11130).
6. Phosphoenolpyruvate => Pyruvate. ATP + Pyruvate <=> ADP + Phosphoenolpyruvate (R00200, EC 2.7.1.40). Catalysed by pyruvate kinase: FPG101_01175.

Pentose phosphate pathway, non-oxidative phase, fructose-6P => ribose-5P (module M00007, complete in this genome)
1. D-Fructose 6-phosphate + D-Glyceraldehyde 3-phosphate <=> D-Erythrose 4-phosphate + D-Xylulose 5-phosphate (R01067, EC 2.2.1.1). Catalysed by transketolase: FPG101_08135, FPG101_08140.
2. D-Erythrose 4-phosphate + D-Fructose 6-phosphate <=> Sedoheptulose 7-phosphate + D-Glyceraldehyde 3-phosphate. Sedoheptulose 7-phosphate + D-Glyceraldehyde 3-phosphate <=> D-Erythrose 4-phosphate + D-Fructose 6-phosphate (R08575, EC 2.2.1.2). Catalysed by transaldolase: FPG101_07145.
3. Sedoheptulose 7-phosphate + D-Glyceraldehyde 3-phosphate <=> D-Ribose 5-phosphate + D-Xylulose 5-phosphate (R01641, EC 2.2.1.1). Catalysed by transketolase: FPG101_08135, FPG101_08140.
4. D-Xylulose 5-phosphate <=> D-Ribulose 5-phosphate. D-Ribulose 5-phosphate <=> D-Xylulose 5-phosphate (R01529, EC 5.1.3.1). Catalysed by ribulose-phosphate 3-epimerase: FPG101_03570.
5. D-Ribulose 5-phosphate <=> D-Ribose 5-phosphate. D-Ribose 5-phosphate <=> D-Ribulose 5-phosphate (R01056, EC 5.3.1.6). Catalysed by ribose 5-phosphate isomerase B: FPG101_13120.

Citrate cycle, first carbon oxidation, oxaloacetate => 2-oxoglutarate (module M00010, complete in this genome)
1. Oxaloacetate + Acetyl-CoA => Citrate. Citrate + CoA <=> Acetyl-CoA + H2O + Oxaloacetate (R00351, EC 2.3.3.1). Catalysed by citrate synthase: gltA (FPG101_11120).
2. Citrate => Isocitrate. Citrate <=> cis-Aconitate + H2O (R01325, EC 4.2.1.3). Catalysed by aconitate hydratase A / 2-methylisocitrate dehydratase: FPG101_10390. Then: Isocitrate <=> cis-Aconitate + H2O (R01900, EC 4.2.1.3). Catalysed by aconitate hydratase A / 2-methylisocitrate dehydratase: FPG101_10390. Alternatively: Citrate <=> Isocitrate (R01324, EC 4.2.1.3). Catalysed by aconitate hydratase A / 2-methylisocitrate dehydratase: FPG101_10390.
3. Isocitrate => 2-Oxoglutarate. Isocitrate + NADP+ <=> Oxalosuccinate + NADPH + H+ (R01899, EC 1.1.1.42). Catalysed by isocitrate dehydrogenase: FPG101_04510. Then: Oxalosuccinate <=> 2-Oxoglutarate + CO2 (R00268, EC 1.1.1.42). Catalysed by isocitrate dehydrogenase: FPG101_04510. Alternatively: Isocitrate + NADP+ <=> 2-Oxoglutarate + CO2 + NADPH + H+ (R00267, EC 1.1.1.42). Catalysed by isocitrate dehydrogenase: FPG101_04510.

Cysteine biosynthesis, homocysteine + serine => cysteine (module M00338, complete in this genome)
1. L-Serine + L-Homocysteine => L-Cystathionine. L-Serine + L-Homocysteine <=> L-Cystathionine + H2O (R01290, EC 4.2.1.22). Catalysed by cystathionine beta-synthase: FPG101_07465, FPG101_10555.
2. L-Cystathionine => L-Cysteine. L-Cystathionine + H2O <=> L-Cysteine + Ammonia + 2-Oxobutanoate (R01001, EC 4.4.1.1). Catalysed by cystathionine gamma-lyase: FPG101_01955.

Lysine biosynthesis, succinyl-DAP pathway, aspartate => lysine (module M00016, partly present)
1. L-Aspartate => 4-Phospho-L-aspartate. ATP + L-Aspartate <=> ADP + 4-Phospho-L-aspartate (R00480, EC 2.7.2.4). Catalysed by aspartate kinase: FPG101_01680; bifunctional aspartokinase / homoserine dehydrogenase 1: FPG101_01435.
2. 4-Phospho-L-aspartate => L-Aspartate 4-semialdehyde. L-Aspartate 4-semialdehyde + Orthophosphate + NADP+ <=> 4-Phospho-L-aspartate + NADPH + H+ (R02291, EC 1.2.1.11). Catalysed by aspartate-semialdehyde dehydrogenase: FPG101_09005.
3. L-Aspartate 4-semialdehyde => (2S,4S)-4-Hydroxy-2,3,4,5-tetrahydrodipicolinate. L-Aspartate 4-semialdehyde + Pyruvate <=> (2S,4S)-4-Hydroxy-2,3,4,5-tetrahydrodipicolinate + H2O (R10147, EC 4.3.3.7). Catalysed by 4-hydroxy-tetrahydrodipicolinate synthase: FPG101_04690.
4. (2S,4S)-4-Hydroxy-2,3,4,5-tetrahydrodipicolinate => 2,3,4,5-Tetrahydrodipicolinate. 2,3,4,5-Tetrahydrodipicolinate + NAD+ + H2O <=> (2S,4S)-4-Hydroxy-2,3,4,5-tetrahydrodipicolinate + NADH + H+ (R04198, EC 1.17.1.8). Catalysed by 4-hydroxy-tetrahydrodipicolinate reductase: FPG101_10200. Alternatively: 2,3,4,5-Tetrahydrodipicolinate + NADP+ + H2O <=> (2S,4S)-4-Hydroxy-2,3,4,5-tetrahydrodipicolinate + NADPH + H+ (R04199, EC 1.17.1.8). Catalysed by 4-hydroxy-tetrahydrodipicolinate reductase: FPG101_10200.
5. 2,3,4,5-Tetrahydrodipicolinate => N-Succinyl-2-L-amino-6-oxoheptanedioate. Succinyl-CoA + 2,3,4,5-Tetrahydrodipicolinate + H2O <=> CoA + N-Succinyl-2-L-amino-6-oxoheptanedioate (R04365, EC 2.3.1.117). Catalysed by 2,3,4,5-tetrahydropyridine-2,6-dicarboxylate N-succinyltransferase: FPG101_05795.
6. N-Succinyl-2-L-amino-6-oxoheptanedioate => N-Succinyl-LL-2,6-diaminoheptanedioate. N-Succinyl-LL-2,6-diaminoheptanedioate + 2-Oxoglutarate <=> N-Succinyl-2-L-amino-6-oxoheptanedioate + L-Glutamate (R04475, EC 2.6.1.17). Catalysed by acetylornithine/N-succinyldiaminopimelate aminotransferase: FPG101_05065.
7. N-Succinyl-LL-2,6-diaminoheptanedioate => LL-2,6-Diaminoheptanedioate. Reaction R02734. No gene is listed for this step.
8. LL-2,6-Diaminoheptanedioate <=> meso-2,6-Diaminoheptanedioate (R02735, EC 5.1.1.7). Catalysed by diaminopimelate epimerase: FPG101_10650.
9. meso-2,6-Diaminoheptanedioate => L-Lysine. Reaction R00451. No gene is listed for this step.

Shikimate pathway, phosphoenolpyruvate + erythrose-4P => chorismate (module M00022, partly present)
1. Phosphoenolpyruvate + D-Erythrose 4-phosphate => 2-Dehydro-3-deoxy-D-arabino-heptonate 7-phosphate. Reaction R01826. No gene is listed for this step.
2. 2-Dehydro-3-deoxy-D-arabino-heptonate 7-phosphate => 3-Dehydroquinate. 2-Dehydro-3-deoxy-D-arabino-heptonate 7-phosphate <=> 3-Dehydroquinate + Orthophosphate (R03083, EC 4.2.3.4). Catalysed by 3-dehydroquinate synthase: FPG101_05390.
3. 3-Dehydroquinate => 3-Dehydroshikimate. 3-Dehydroquinate <=> 3-Dehydroshikimate + H2O (R03084, EC 4.2.1.10). Catalysed by 3-dehydroquinate dehydratase II: FPG101_03730.
4. 3-Dehydroshikimate => Shikimate. Reaction R02413. No gene is listed for this step.
5. Shikimate => Shikimate 3-phosphate. ATP + Shikimate <=> ADP + Shikimate 3-phosphate (R02412, EC 2.7.1.71). Catalysed by shikimate kinase: FPG101_09530.
6. Shikimate 3-phosphate => 5-O-(1-Carboxyvinyl)-3-phosphoshikimate. Phosphoenolpyruvate + Shikimate 3-phosphate <=> Orthophosphate + 5-O-(1-Carboxyvinyl)-3-phosphoshikimate (R03460, EC 2.5.1.19). Catalysed by 3-phosphoshikimate 1-carboxyvinyltransferase: FPG101_01360.
7. 5-O-(1-Carboxyvinyl)-3-phosphoshikimate => Chorismate. 5-O-(1-Carboxyvinyl)-3-phosphoshikimate <=> Chorismate + Orthophosphate (R01714, EC 4.2.3.5). Catalysed by chorismate synthase: FPG101_07720.

Threonine biosynthesis, aspartate => homoserine => threonine (module M00018, partly present)
1. L-Aspartate => 4-Phospho-L-aspartate. Reaction R00480 (FPG101_01680, FPG101_01435), as in step 1 of module M00016.
2. 4-Phospho-L-aspartate => L-Aspartate 4-semialdehyde. Reaction R02291 (FPG101_09005), as in step 2 of module M00016.
3. L-Aspartate 4-semialdehyde => L-Homoserine. L-Homoserine + NAD+ <=> L-Aspartate 4-semialdehyde + NADH + H+ (R01773, EC 1.1.1.3). Catalysed by bifunctional aspartokinase / homoserine dehydrogenase 1: FPG101_01435. Alternatively: L-Homoserine + NADP+ <=> L-Aspartate 4-semialdehyde + NADPH + H+ (R01775, EC 1.1.1.3). Catalysed by bifunctional aspartokinase / homoserine dehydrogenase 1: FPG101_01435.
4. L-Homoserine => O-Phospho-L-homoserine. Reaction R01771. No gene is listed for this step.
5. O-Phospho-L-homoserine => L-Threonine. Reaction R01466. No gene is listed for this step.

Phenylalanine biosynthesis, chorismate => phenylpyruvate => phenylalanine (module M00024, partly present)
1. Chorismate <=> Prephenate (R01715, EC 5.4.99.5). Catalysed by chorismate mutase: FPG101_01405.
2. Prephenate => Phenylpyruvate. Prephenate <=> Phenylpyruvate + H2O + CO2 (R01373, EC 4.2.1.51). Catalysed by prephenate dehydratase: FPG101_01415.
3. Phenylpyruvate => L-Phenylalanine. L-Phenylalanine + 2-Oxoglutarate <=> Phenylpyruvate + L-Glutamate (R00694, EC 2.6.1.1, 2.6.1.9). Catalysed by aspartate aminotransferase: FPG101_02250, FPG101_05450; histidinol-phosphate aminotransferase: FPG101_06695.

Serine biosynthesis, glycerate-3P => serine (module M00020, partly present)
1. 3-Phospho-D-glycerate <=> 3-Phosphonooxypyruvate. 3-Phospho-D-glycerate + NAD+ <=> 3-Phosphonooxypyruvate + NADH + H+ (R01513, EC 1.1.1.95). Catalysed by D-3-phosphoglycerate dehydrogenase / 2-oxoglutarate reductase: FPG101_00385, FPG101_08375.
2. 3-Phosphonooxypyruvate <=> O-Phospho-L-serine. O-Phospho-L-serine + 2-Oxoglutarate <=> 3-Phosphonooxypyruvate + L-Glutamate (R04173, EC 2.6.1.52). Catalysed by phosphoserine aminotransferase: FPG101_08370.
3. O-Phospho-L-serine => L-Serine. Reaction R00582. No gene is listed for this step.

Formaldehyde assimilation, ribulose monophosphate pathway (module M00345, partly present)
1. D-Ribulose 5-phosphate + Formaldehyde <=> D-arabino-Hex-3-ulose 6-phosphate. Reaction R05338. No gene is listed for this step.
2. D-arabino-Hex-3-ulose 6-phosphate <=> D-Fructose 6-phosphate. Reaction R05339. No gene is listed for this step.
3. D-Fructose 6-phosphate <=> D-Fructose 1,6-bisphosphate. ATP + D-Fructose 6-phosphate <=> ADP + D-Fructose 1,6-bisphosphate (R00756, EC 2.7.1.11). Catalysed by 6-phosphofructokinase 1: FPG101_05865.
4. D-Fructose 1,6-bisphosphate <=> D-Glyceraldehyde 3-phosphate. D-Fructose 1,6-bisphosphate <=> Glycerone phosphate + D-Glyceraldehyde 3-phosphate (R01068, EC 4.1.2.13). Catalysed by fructose-bisphosphate aldolase, class II: FPG101_01790.

Further reactions
* N-Acetyl-L-glutamate 5-semialdehyde => N-Acetylornithine. N-Acetylornithine + 2-Oxoglutarate <=> N-Acetyl-L-glutamate 5-semialdehyde + L-Glutamate (R02283, EC 2.6.1.11). Catalysed by acetylornithine/N-succinyldiaminopimelate aminotransferase: FPG101_05065.
* 2,3,4,5-Tetrahydrodipicolinate => LL-2,6-Diaminoheptanedioate. LL-2,6-Diaminoheptanedioate + 2-Oxoglutarate <=> 2,3,4,5-Tetrahydrodipicolinate + L-Glutamate + H2O (R07613, EC 2.6.1.83). Catalysed by LL-diaminopimelate aminotransferase: FPG101_01410.
* L-Threonine => 2-Oxobutanoate. L-Threonine <=> 2-Oxobutanoate + Ammonia (R00996, EC 4.3.1.19). Catalysed by threonine dehydratase: FPG101_02445.
* L-Methionine => S-Adenosyl-L-methionine. Orthophosphate + Diphosphate + S-Adenosyl-L-methionine <=> ATP + L-Methionine + H2O (R00177, EC 2.5.1.6). Catalysed by S-adenosylmethionine synthetase: FPG101_01505.
* (S)-1-Pyrroline-5-carboxylate => L-Proline. L-Proline + NADP+ <=> (S)-1-Pyrroline-5-carboxylate + NADPH + H+ (R01251, EC 1.5.1.2). Catalysed by pyrroline-5-carboxylate reductase: FPG101_00395.
* 3-(4-Hydroxyphenyl)pyruvate => L-Tyrosine. L-Tyrosine + 2-Oxoglutarate <=> 3-(4-Hydroxyphenyl)pyruvate + L-Glutamate (R00734, EC 2.6.1.1, 2.6.1.9). Catalysed by aspartate aminotransferase: FPG101_02250, FPG101_05450; histidinol-phosphate aminotransferase: FPG101_06695.
* L-Arogenate => L-Phenylalanine. L-Arogenate <=> L-Phenylalanine + H2O + CO2 (R00691, EC 4.2.1.51). Catalysed by prephenate dehydratase: FPG101_01415.
* L-Serine => O-Acetyl-L-serine. L-Serine + Acetyl-CoA <=> O-Acetyl-L-serine + CoA (R00586, EC 2.3.1.30). Catalysed by serine O-acetyltransferase: FPG101_10820, FPG101_10845.
* D-Ribose 5-phosphate => 5-Phospho-alpha-D-ribose 1-diphosphate. ATP + D-Ribose 5-phosphate <=> AMP + 5-Phospho-alpha-D-ribose 1-diphosphate (R01049, EC 2.7.6.1). Catalysed by ribose-phosphate pyrophosphokinase: FPG101_00850.
* L-Aspartate <=> Oxaloacetate. L-Aspartate + 2-Oxoglutarate <=> Oxaloacetate + L-Glutamate (R00355, EC 2.6.1.1). Catalysed by aspartate aminotransferase: FPG101_02250, FPG101_05450.
* L-Aspartate => L-Asparagine. ATP + L-Aspartate + L-Glutamine + H2O <=> AMP + Diphosphate + L-Asparagine + L-Glutamate (R00578, EC 6.3.5.4). Catalysed by asparagine synthase (glutamine-hydrolysing): FPG101_03860, FPG101_08995.
* L-Glutamate => L-Glutamine. ATP + L-Glutamate + Ammonia <=> ADP + Orthophosphate + L-Glutamine (R00253, EC 6.3.1.2). Catalysed by glutamine synthetase: FPG101_08895.
* L-Threonine <=> Glycine. L-Threonine <=> Glycine + Acetaldehyde (R00751, EC 4.1.2.48). Catalysed by threonine aldolase: FPG101_07450.
* Glycine <=> L-Serine. 5,10-Methylenetetrahydrofolate + Glycine + H2O <=> Tetrahydrofolate + L-Serine (R00945, EC 2.1.2.1). Catalysed by glycine hydroxymethyltransferase: glyA (FPG101_08150).
* L-Serine => Pyruvate. L-Serine <=> Pyruvate + Ammonia (R00220, EC 4.3.1.17, 4.3.1.19). Catalysed by L-serine dehydratase: FPG101_07400; threonine dehydratase: FPG101_02445.
* (S)-1-Pyrroline-5-carboxylate => L-Proline. L-Proline + NAD+ <=> (S)-1-Pyrroline-5-carboxylate + NADH + H+ (R01248, EC 1.5.1.2). Catalysed by pyrroline-5-carboxylate reductase: FPG101_00395.
* L-Phenylalanine => L-Tyrosine. Tetrahydrobiopterin + L-Phenylalanine + Oxygen <=> Dihydrobiopterin + L-Tyrosine + H2O (R01795, EC 1.14.16.1). Catalysed by phenylalanine-4-hydroxylase: FPG101_04090.
* L-Histidinol => L-Histidine. L-Histidinol + 2 NAD+ + H2O <=> L-Histidine + 2 NADH + 2 H+ (R01158, EC 1.1.1.23). Catalysed by histidinol dehydrogenase: FPG101_06700.
* L-Leucine <=> 4-Methyl-2-oxopentanoate. L-Leucine + 2-Oxoglutarate <=> 4-Methyl-2-oxopentanoate + L-Glutamate (R01090, EC 2.6.1.42). Catalysed by branched-chain amino acid aminotransferase: FPG101_02470, FPG101_03815, FPG101_05215.

Modules complete in this genome
* Valine/isoleucine biosynthesis, pyruvate => valine / 2-oxobutanoate => isoleucine (M00019)
* Tryptophan biosynthesis, chorismate => tryptophan (M00023)
* Histidine biosynthesis, PRPP => histidine (M00026)
* Cysteine biosynthesis, homocysteine + serine => cysteine (M00338)
* Citrate cycle, first carbon oxidation, oxaloacetate => 2-oxoglutarate (M00010)
* Glycolysis, core module involving three-carbon compounds (M00002)
* PRPP biosynthesis, ribose-5P => PRPP (M00005)
* Pentose phosphate pathway, non-oxidative phase, fructose-6P => ribose-5P (M00007)
* Isoleucine biosynthesis, threonine => 2-oxobutanoate => isoleucine (M00570)
